One subsystem of AGORA2 Staphylococcus aureus M0946, a genome-scale metabolic model of Staphylococcus aureus M0946, version 2.01: 7 reactions and 7 genes.

- L-Aspartate 4-semialdehyde + Pyruvate ⇌ 4-hydroxy-tetrahydrodipicolinate + H2O + H+ in the cytosol. 4-hydroxy-tetrahydrodipicolinate synthase, encoded by 1169255.3.1909.peg.
- 4-hydroxy-tetrahydrodipicolinate + H+ + NADH ⇌ H2O + NAD+ + 2,3,4,5-Tetrahydrodipicolinate in the cytosol. 4-hydroxy-tetrahydrodipicolinate reductase, encoded by 1169255.3.1908.peg.
- L-glutamate + H2O + H+ + 2,3,4,5-Tetrahydrodipicolinate → LL-2,6-Diaminoheptanedioate + 2-Oxoglutarate in the cytosol. L,L-diaminopimelate aminotransferase (irreversible), encoded by 1169255.3.1907.peg.
- LL-2,6-Diaminoheptanedioate ⇌ meso-2,6-Diaminoheptanedioate in the cytosol. diaminopimelate epimerase (EC 5.1.1.7), encoded by WUK_RS13930.
- meso-2,6-Diaminoheptanedioate + H+ → CO2 + L-lysine in the cytosol. diaminopimelate decarboxylase (EC 4.1.1.20), encoded by 1169255.3.1550_21.peg.
- 2-Oxoglutarate + N6-Acetyl-LL-2,6-diaminoheptanedioate ⇌ N Acetyl L 2 amino 6 oxopimelate + L-glutamate in the cytosol. Acetyl-L,L-diaminopimelate aminotransferase (EC 2.6.1.-), encoded by 1169255.3.1906.peg.
- H2O + N6-Acetyl-LL-2,6-diaminoheptanedioate → LL-2,6-Diaminoheptanedioate + Acetate in the cytosol. N-acetyl-L,L-diaminopimelate deacetylase irreversible, encoded by 1169255.3.1905_18.peg.

Genes: 1169255.3.1907.peg, 1169255.3.1908.peg, 1169255.3.1909.peg, 1169255.3.1906.peg, 1169255.3.1905_18.peg, 1169255.3.1550_21.peg, WUK_RS13930

Subsystem: Lysine metabolism